Generic genome-scale metabolic model of Homo sapiens (QuantitativeBiology/ai-hackathon-humangem): Inositol phosphate metabolism
Organism: Homo sapiens
93 reactions and 99 genes.

1. Phosphatidylinositol 4-Phosphate 3-Kinase, Endoplasmic Reticulum (MAR01618), EC 2.7.1.68
   1-phosphatidyl-1D-myo-inositol-4-phosphate + ATP => 1-phosphatidyl-1D-myo-inositol-3,4-bisphosphate + ADP + H+  (endoplasmic reticulum)
   Genes: PIK3C2B
   Evidence: PMID 9830063
   MetaNetX MNXR189812

2. 5-Diphosphoinositol pentakisphosphate diphosphohydrolase (MAR07654), EC 2.7.4.21
   5-pp-inspP5 + H2O => H+ + myo-inositol-hexakisphosphate + Pi  (nucleus)
   Genes: IP6K2 or PPIP5K2 or IP6K3 or PPIP5K1 or IP6K1
   Rhea 22384; KEGG R05779; MetaNetX MNXR188674

3. ATP:1D-myo-inositol-1,3,4,6-tetrakisphosphate 5-phosphotransferase (MAR08800), EC 2.7.1.151
   1D-myo-inositol-1,3,4,6-tetrakisphosphate + ATP => 1D-myo-inositol-1,3,4,5,6-pentakisphosphate + ADP + H+  (nucleus)
   Genes: IPMK
   Rhea 12717; KEGG R03478; MetaNetX MNXR188285

4. inositol-hexakisphosphate 5-kinase (MAR08836), EC 2.7.4.21
   1D-myo-inositol-bisdiphosphate-tetrakisphosphate + 2 H2O => 1D-myo-inositol-1,3,4,5,6-pentakisphosphate + H+ + Pi + PPi  (nucleus)
   Genes: IP6K2 or PPIP5K2 or IP6K3 or PPIP5K1 or IP6K1

5. phosphoinositide phospholipase C (PI pool) (MAR00663), EC 3.1.4.11
   H2O + PI pool => 1,2-diacylglycerol-LD-PI pool + H+ + inositol-1-phosphate  (cytosol)
   Genes: PLCB4 or PLCH1 or PLCD4 or PLCG1 or PLCB2 or PLCE1 or PLCZ1 or PLCH2 or PLCB3 or PLCD3 or PLCB1 or PLCD1 or PLCG2 or PLCXD2
   Evidence: PMID 11509606, 7356635
   MetaNetX MNXR102851

6. inositol-3-phosphate synthase (inositol-1-phosphate) (MAR04308), EC 5.5.1.4
   inositol-1-phosphate => glucose-6-phosphate  (cytosol)
   Genes: ISYNA1
   Evidence: PMID 12941308
   MetaNetX MNXR195411

7. 1D-myo-inositol-3-phosphate lyase (isomerizing) (MAR06572), EC 5.5.1.4
   glucose-6-phosphate => 1D-myo-inositol-3-phosphate  (cytosol)
   Genes: ISYNA1
   Rhea 10716; KEGG R07324; MetaNetX MNXR195410

8. 1D-myo-inositol 3-phosphate phosphohydrolase (MAR06571), EC 3.1.3.25
   1D-myo-inositol-3-phosphate + H2O => inositol + Pi  (cytosol)
   Genes: IMPA1 or IMPA2
   Rhea 30739; KEGG R01187; MetaNetX MNXR195409

9. myo-Inositol:oxygen oxidoreductase (MAR06539), EC 1.13.99.1
   inositol + O2 => glucuronate + H+ + H2O  (cytosol)
   Genes: MIOX
   Evidence: PMID 15504367, 2226462, 6822903
   Rhea 23697, 23696; KEGG R01184; MetaNetX MNXR192546

10. 1D-myo-inositol 1-phosphate phosphohydrolase (MAR06540), EC 3.1.3.25
   H2O + inositol-1-phosphate => inositol + Pi  (cytosol)
   Genes: IMPA1 or IMPA2
   Evidence: PMID 1319157, 2829849, 2906139, 2999094
   Rhea 27670; KEGG R01185; MetaNetX MNXR195408

11. ATP:1-phosphatidyl-1D-myo-inositol 3-phosphotransferase (MAR06542), EC 2.7.1.137
   ATP + PI pool => 1-phosphatidyl-1D-myo-inositol-3-phosphate + ADP + H+  (cytosol)
   Genes: PIK3C3
   Rhea 12709; KEGG R03362

12. 1-Phosphatidyl-1D-myo-inositol 3-phosphate 3-phosphohydrolase (MAR06543), EC 3.1.3.64
   1-phosphatidyl-1D-myo-inositol-3-phosphate + H2O => PI pool + Pi  (cytosol)
   Genes: MTMR12 or MTM1
   Evidence: PMID 7556092
   Rhea 12316; KEGG R03363; MetaNetX MNXR102704

13. ATP:1-Phosphatidyl-1D-myo-inositol 4-phosphotransferase (MAR06546), EC 2.7.1.67
   ATP + PI pool => 1-phosphatidyl-1D-myo-inositol-4-phosphate + ADP + H+  (cytosol)
   Genes: PI4K2B or PI4KB or PI4K2A or PI4KA
   Evidence: PMID 7556092
   Rhea 19877; KEGG R03361; MetaNetX MNXR102763

14. ATP:1-Phosphatidyl-1D-myo-inositol 4-phosphotransferase (MAR06547), EC 3.1.3.-
   1-phosphatidyl-1D-myo-inositol-4-phosphate + H2O => PI pool + Pi  (cytosol)
   Genes: MTMR1 or MTMR2 or MTMR8 or TNS2 or NT5DC3 or FIG4 or CTDSPL2 or PTPRQ or MTMR6 or INPPL1 or PMPCA or INPP5F or SACM1L
   Evidence: PMID 7556092
   Rhea 19877; KEGG R03361; MetaNetX MNXR102763

15. 1-phosphatidylinositol-4-phosphate 5-kinase (PI pool) (MAR06579), EC 2.7.1.68
   ATP + PI pool => 1-phosphatidyl-1D-myo-inositol-5-phosphate + ADP + H+  (cytosol)
   Genes: PIP5K1B or PIP5K1A or PIP5KL1 or PIP5K1C
   Evidence: PMID 9211928, 10231032, 11493657, 10358929

16. ATP:1-phosphatidyl-1D-myo-inositol-5-phosphate 4-phosphotransferase (MAR06554), EC 2.7.1.149
   1-phosphatidyl-1D-myo-inositol-5-phosphate + ATP => ADP + H+ + phosphatidylinositol-4,5-bisphosphate  (cytosol)
   Genes: PIP4K2A or PIP4K2C or PIP4K2B
   Evidence: PMID 9356448, 7567999, 11756679, 9295334, 7567999, 11756679, 9356448, 7556092
   Rhea 12280; KEGG R05803; MetaNetX MNXR146031

17. Phosphatidyl-myo-inositol-4,5-bisphosphate 4-phosphohydrolase (MAR06552), EC 3.1.3.36
   H2O + phosphatidylinositol-4,5-bisphosphate => 1-phosphatidyl-1D-myo-inositol-4-phosphate + Pi  (cytosol)
   Genes: SYNJ2 or OCRL or INPP5E or SYNJ1 or INPP5B
   Rhea 22764; KEGG R04404; MetaNetX MNXR189809

18. ATP:1-phosphatidyl-1D-myo-inositol-4-phosphate 3-phosphotransferase (MAR06548), EC 2.7.1.154
   1-phosphatidyl-1D-myo-inositol-4-phosphate + ATP => 1-phosphatidyl-1D-myo-inositol-3,4-bisphosphate + ADP + H+  (cytosol)
   Genes: (PIK3C2A and PIK3C2B) or PIK3C2G or PIK3R5
   Rhea 18373; KEGG R05795; MetaNetX MNXR189812

19. 1-phosphatidyl-1D-myo-inositol-3,4-bisphosphate 4-phosphohydrolase (MAR06549), EC 3.1.3.66
   1-phosphatidyl-1D-myo-inositol-3,4-bisphosphate + H2O => 1-phosphatidyl-1D-myo-inositol-3-phosphate + Pi  (cytosol)
   Genes: INPP4A or INPP4B
   Rhea 17193; KEGG R07299

20. ATP:1-phosphatidyl-1D-myo-inositol-3-phosphate 5-phosphotransferase (MAR06544), EC 2.7.1.150
   1-phosphatidyl-1D-myo-inositol-3-phosphate + ATP => 1-phosphatidyl-myo-inositol-3,5-bisphosphate + ADP + H+  (cytosol)
   Genes: PIKFYVE
   Evidence: PMID 9211928, 10231032, 11493657, 10358929
   Rhea 13609; KEGG R05802

21. 1-phosphatidyl-myo-inositol-3,5-bisphosphate hydrolysis (MAR06545), EC 3.1.3.-
   1-phosphatidyl-myo-inositol-3,5-bisphosphate + H2O => 1-phosphatidyl-1D-myo-inositol-3-phosphate + Pi  (cytosol)
   Genes: MTMR7 or MTMR1 or MTMR2 or MTMR8 or TNS2 or NT5DC3 or FIG4 or SGPP1 or CTDSPL2 or PTPRQ or MTMR6 or DUSP11 or MTMR14 or INPPL1 or PMPCA or INPP5F or ASB12 or PLPP6 or SACM1L or MDP1

22. 1-phosphatidylinositol-4-phosphate 5-kinase (MAR08813), EC 2.7.1.68
   1-phosphatidyl-1D-myo-inositol-3-phosphate + ATP => 1-phosphatidyl-1D-myo-inositol-3,4-bisphosphate + ADP + H+  (cytosol)
   Genes: PIP5K1B or PIP5K1A or PIP5KL1 or PIP5K1C
   MetaNetX MNXR102706

23. 1-Phosphatidyl-1D-myo-inositol 3,4-bisphosphate 3-phosphohydrolase (MAR06550), EC 3.1.3.67
   1-phosphatidyl-1D-myo-inositol-3,4-bisphosphate + H2O => 1-phosphatidyl-1D-myo-inositol-4-phosphate + Pi  (cytosol)
   Genes: TPTE2 or PTEN
   KEGG R06875

24. ATP:1-phosphatidyl-1D-myo-inositol-4-phosphate 5-phosphotransferase (MAR06551), EC 2.7.1.68
   1-phosphatidyl-1D-myo-inositol-4-phosphate + ATP => ADP + H+ + phosphatidylinositol-4,5-bisphosphate  (cytosol)
   Genes: PIP5K1B or PIP5K1A or PIP5KL1 or PIP5K1C
   Rhea 14425; KEGG R03469; MetaNetX MNXR189815

25. 1-phosphatidyl-1D-myo-inositol-4,5-bisphosphate 4-phosphohydrolase (MAR06553), EC 3.1.3.78
   H2O + phosphatidylinositol-4,5-bisphosphate => 1-phosphatidyl-1D-myo-inositol-5-phosphate + Pi  (cytosol)
   Genes: PIP4P2 or PIP4P1
   Rhea 25674; KEGG R08981

26. phosphatidylinositol-3,4,5-trisphosphate 3-phosphatase (MAR06583), EC 3.1.3.67
   1-phosphatidyl-1D-myo-inositol-5-phosphate + H2O => PI pool + Pi  (cytosol)
   Genes: TPTE2 or PTEN
   Evidence: PMID 7556092, 9367831

27. phosphatidylinositol 3-kinase (1-phosphatidyl-1D-myo-inositol-5-phosphate) (MAR06587), EC 2.7.1.137
   1-phosphatidyl-1D-myo-inositol-5-phosphate + ATP => 1-phosphatidyl-myo-inositol-3,5-bisphosphate + ADP + H+  (cytosol)
   Genes: PIK3C3
   Evidence: PMID 9211928, 9043658, 11493657, 10358929

28. phosphatidylinositol 3-kinase (1-phosphatidyl-1D-myo-inositol-5-phosphate) (MAR08824), EC 2.7.1.137
   1-phosphatidyl-1D-myo-inositol-5-phosphate + ATP => ADP + H+ + phosphatidylinositol-3,5-bisphosphate  (cytosol)
   Genes: PIK3C3
   MetaNetX MNXR102816

29. phosphatidylinositol-3,5-bisphosphate hydrolysis (MAR06591), EC 3.1.3.-
   H2O + phosphatidylinositol-3,5-bisphosphate => 1-phosphatidyl-1D-myo-inositol-5-phosphate + Pi  (cytosol)
   Genes: MTMR7 or PHPT1 or MTMR1 or MTMR2 or MTMR8 or TNS2 or NT5DC3 or FIG4 or NT5C or CTDSPL2 or PTPRQ or MTMR6 or MTMR14 or INPPL1 or PMPCA or INPP5F or NT5M or PLPP6 or SACM1L or MDP1
   Evidence: PMID 7556092
   MetaNetX MNXR102702

30. 1-phosphatidylinositol-4-phosphate 5-kinase (MAR06595), EC 2.7.1.68
   ATP + phosphatidylinositol-3,5-bisphosphate => ADP + H+ + phosphatidylinositol-3,4,5-trisphosphate  (cytosol)
   Genes: PIP5K1A or PIP5KL1 or PIP5K1C
   Evidence: PMID 9211928, 10231032, 11493657, 10358929

31. Phosphatidylinositol-3,4,5-trisphosphate 3-phosphohydrolase (MAR06556), EC 3.1.3.67
   H2O + phosphatidylinositol-3,4,5-trisphosphate => phosphatidylinositol-4,5-bisphosphate + Pi  (cytosol)
   Genes: TPTE2 or PTEN
   Rhea 25017; KEGG R04513; MetaNetX MNXR146010

32. ATP:1-phosphatidyl-1D-myo-inositol-4,5-bisphosphate 3-phosphotransferase (MAR06555), EC 2.7.1.153
   ATP + phosphatidylinositol-4,5-bisphosphate => ADP + H+ + phosphatidylinositol-3,4,5-trisphosphate  (cytosol)
   Genes: (PIK3CA and PIK3R1) or PIK3CB or PIK3R2 or PIK3CG or PIK3R3 or PIK3R5 or PIK3CD
   Rhea 21292; KEGG R04545; MetaNetX MNXR146041

33. 1-phosphatidyl-1D-myo-inositol-3,4,5-trisphosphate 5-phosphohydrolase (MAR06557), EC 3.1.3.-
   H2O + phosphatidylinositol-3,4,5-trisphosphate => 1-phosphatidyl-1D-myo-inositol-3,4-bisphosphate + Pi  (cytosol)
   Genes: MTMR7 or MTMR2 or MTMR8 or TNS2 or NT5DC3 or FIG4 or CTDSPL2 or PTPRQ or MTMR6 or INPPL1 or INPP5F or ASB12 or PLPP6 or SACM1L or MDP1
   Evidence: PMID 7556092
   Rhea 25528; KEGG R09827

34. 1-phosphatidylinositol-4-phosphate 5-kinase (MAR06592), EC 2.7.1.68
   1-phosphatidyl-1D-myo-inositol-3,4-bisphosphate + ATP => ADP + H+ + phosphatidylinositol-3,4,5-trisphosphate  (cytosol)
   Genes: PIP5K1B or PIP5K1A or PIP5KL1 or PIP5K1C
   Evidence: PMID 9211928, 10231032, 11493657, 10358929

35. phosphatidylinositol-3,4,5-trisphosphate 3-phosphatase (MAR06558), EC 3.1.3.67
   H2O + phosphatidylinositol-3,4,5-trisphosphate => phosphatidylinositol-3,5-bisphosphate + Pi  (cytosol)
   Genes: TPTE2 or PTEN
   Evidence: PMID 7556092

36. 1-Phosphatidyl-1D-myo-inositol-4,5-bisphosphate inositoltrisphosphohydrolase (MAR06559), EC 3.1.4.11
   H2O + phosphatidylinositol-4,5-bisphosphate => 1,2-diacylglycerol-LD-PI pool + D-myo-inositol-1,4,5-trisphosphate + H+  (cytosol)
   Genes: PLCB4 or PLCH1 or PLCD4 or PLCG1 or PLCB2 or PLCE1 or PLCZ1 or PLCH2 or PLCB3 or PLCD3 or PLCB1 or PLCD1 or PLCG2 or PLCXD2
   Rhea 33179; KEGG R03435

37. D-myo-Inositol-1,4,5-trisphosphate 5-phosphohydrolase (MAR06560), EC 3.1.3.56
   D-myo-inositol-1,4,5-trisphosphate + H2O => 1D-myo-inositol-1,4-bisphosphate + Pi  (cytosol)
   Genes: INPP5A or INPP5K or INPP5J
   Rhea 19797; KEGG R03394; MetaNetX MNXR188407

38. D-myo-Inositol-1,4-bisphosphate 1-phosphohydrolase (MAR06561), EC 3.1.3.57
   1D-myo-inositol-1,4-bisphosphate + H2O => 1D-myo-inositol-4-phosphate + Pi  (cytosol)
   Genes: INPP1
   Rhea 15553; KEGG R03393; MetaNetX MNXR188411

39. 1D-myo-inositol 4-phosphate phosphohydrolase (MAR06562), EC 3.1.3.25
   1D-myo-inositol-4-phosphate + H2O => inositol + Pi  (cytosol)
   Genes: IMPA1 or IMPA2
   Rhea 30735; KEGG R01186; MetaNetX MNXR189729

40. 1D-myo-inositol-1,4-bisphosphate hydrolysis (MAR08806)
   1D-myo-inositol-1,4-bisphosphate + H2O => inositol-1-phosphate + Pi  (cytosol)
   MetaNetX MNXR101567

41. ATP:1D-myo-inositol-1,4,5-trisphosphate 3-phosphotransferase (MAR06563), EC 2.7.1.127
   ATP + D-myo-inositol-1,4,5-trisphosphate => 1D-myo-inositol-1,3,4,5-tetrakisphosphate + ADP + H+  (cytosol)
   Genes: ITPKC or ITPKA or ITPKB
   Rhea 11020; KEGG R03433; MetaNetX MNXR188405

42. D-myo-Inositol 1,3,4,5-tetrakisphosphate 3-phosphohydrolase (MAR06564), EC 3.1.3.62
   1D-myo-inositol-1,3,4,5-tetrakisphosphate + H2O => D-myo-inositol-1,4,5-trisphosphate + Pi  (cytosol)
   Genes: MINPP1
   Rhea 77155; KEGG R03434; MetaNetX MNXR188417

43. ATP:1D-myo-inositol-1,4,5-trisphosphate 6-phosphotransferase (MAR06573), EC 2.7.1.151
   ATP + D-myo-inositol-1,4,5-trisphosphate => 1D-myo-inositol-1,4,5,6-tetrakisphosphate + ADP + H+  (cytosol)
   Genes: IPMK
   Rhea 17717; KEGG R05800; MetaNetX MNXR190668

44. ATP:1D-myo-inositol-1,4,5,6-tetrakisphosphate 3-phosphotransferase (MAR06574), EC 2.7.1.151
   1D-myo-inositol-1,4,5,6-tetrakisphosphate + ATP => 1D-myo-inositol-1,3,4,5,6-pentakisphosphate + ADP + H+  (cytosol)
   Genes: IPMK
   Rhea 11856; KEGG R05801; MetaNetX MNXR190666

45. ATP:1D-myo-inositol-3,4,5,6-tetrakisphosphate 1-phosphotransferase (MAR06575), EC 2.7.1.134
   1D-myo-inositol-1,3,4,5,6-pentakisphosphate + ADP + H+ <=> 1D-myo-inositol-3,4,5,6-tetrakisphosphate + ATP  (cytosol)
   Genes: ITPK1
   Rhea 12452; KEGG R03479; MetaNetX MNXR188283

46. ATP:1D-myo-inositol 1,3,4,5,6-pentakisphosphate 2-phosphotransferase (MAR06576), EC 2.7.1.158
   1D-myo-inositol-1,3,4,5,6-pentakisphosphate + ATP => ADP + H+ + myo-inositol-hexakisphosphate  (cytosol)
   Genes: IPPK
   Rhea 20313; KEGG R05202; MetaNetX MNXR192570

47. ATP:1D-myo-inositol-hexakisphosphate 5-phosphotransferase (MAR07652), EC 2.7.4.21
   ATP + myo-inositol-hexakisphosphate => 5-pp-inspP5 + ADP  (cytosol)
   Genes: IP6K2 or PPIP5K2 or IP6K3 or PPIP5K1 or IP6K1
   Rhea 12793; KEGG R09087; MetaNetX MNXR188413

48. 5-Diphosphoinositol pentakisphosphate diphosphohydrolase (MAR07655), EC 3.6.1.52
   5-pp-inspP5 + H2O => H+ + myo-inositol-hexakisphosphate + Pi  (cytosol)
   Genes: NUDT10 or NUDT4 or NUDT11 or NUDT3
   Rhea 22384; KEGG R05779; MetaNetX MNXR188674

49. ATP:1D-myo-inositol-5-diphosphate-pentakisphosphate phosphotransferase (MAR07656), EC 2.7.4.24
   5-pp-inspP5 + ATP => 1D-myo-inositol-bisdiphosphate-tetrakisphosphate + ADP  (cytosol)
   Genes: PPIP5K2 or PPIP5K1
   Rhea 10276; KEGG R08964; MetaNetX MNXR112453

50. inositol-hexakisphosphate 5-kinase (MAR08835), EC 2.7.4.21
   1D-myo-inositol-bisdiphosphate-tetrakisphosphate + 2 H2O => 1D-myo-inositol-1,3,4,5,6-pentakisphosphate + H+ + Pi + PPi  (cytosol)
   Genes: IP6K2 or PPIP5K2 or IP6K3 or PPIP5K1 or IP6K1

51. inositol polyphosphate multikinase (1D-myo-inositol-1,3,4,5,6-pentakisphosphate) (MAR10067), EC 2.7.1.-
   1D-myo-inositol-1,3,4,5,6-pentakisphosphate + H2O => 1D-myo-inositol-1,4,5,6-tetrakisphosphate + Pi  (cytosol)
   Genes: IPMK
   Rhea 77143; MetaNetX MNXR116601

52. 1D-myo-inositol-1,4,5,6-tetrakisphosphate hydrolysis (MAR10068)
   1D-myo-inositol-1,4,5,6-tetrakisphosphate + H2O => D-myo-inositol-1,4,5-trisphosphate + Pi  (cytosol)
   Rhea 77147; MetaNetX MNXR116602

53. D-myo-Inositol 1,3,4,5-tetrakisphosphate 5-phosphohydrolase (MAR06565), EC 3.1.3.56, 3.1.3.86
   1D-myo-inositol-1,3,4,5-tetrakisphosphate + H2O => 1D-myo-inositol-1,3,4-trisphosphate + Pi  (cytosol)
   Genes: INPP5A or INPP5K or INPP5D or INPP5J
   Rhea 11392; KEGG R03430; MetaNetX MNXR188287

54. ATP:1D-myo-inositol-1,3,4-trisphosphate 5-phosphotransferase (MAR06566), EC 2.7.1.159
   1D-myo-inositol-1,3,4-trisphosphate + ATP => 1D-myo-inositol-1,3,4,5-tetrakisphosphate + ADP + H+  (cytosol)
   Genes: ITPK1
   Rhea 13253; KEGG R03428; MetaNetX MNXR188289

55. ATP:1D-myo-inositol-1,3,4-trisphosphate 6-phosphotransferase (MAR06567), EC 2.7.1.159
   1D-myo-inositol-1,3,4-trisphosphate + ATP => 1D-myo-inositol-1,3,4,6-tetrakisphosphate + ADP + H+  (cytosol)
   Genes: ITPK1
   Rhea 20940; KEGG R03429; MetaNetX MNXR188401

56. ATP:1D-myo-inositol-1,3,4,6-tetrakisphosphate 5-phosphotransferase (MAR06568), EC 2.7.1.140
   1D-myo-inositol-1,3,4,6-tetrakisphosphate + ATP => 1D-myo-inositol-1,3,4,5,6-pentakisphosphate + ADP + H+  (cytosol)
   Genes: IPMK
   Rhea 12717; KEGG R03478; MetaNetX MNXR188285

57. D-myo-Inositol 1,3,4-trisphosphate 1-phosphohydrolase (MAR06569), EC 3.1.3.57
   1D-myo-inositol-1,3,4-trisphosphate + H2O => 1D-myo-inositol-3,4-bisphosphate + Pi  (cytosol)
   Genes: INPP1
   Rhea 70319; KEGG R03427; MetaNetX MNXR188403

58. D-myo-Inositol-3,4-bisphosphate 4-phosphohydrolase (MAR06570), EC 3.1.3.66
   1D-myo-inositol-3,4-bisphosphate + H2O => 1D-myo-inositol-3-phosphate + Pi  (cytosol)
   Genes: INPP4A or INPP4B
   Rhea 43388; KEGG R04372; MetaNetX MNXR100776

59. 1D-myo-inositol-1,3,4-trisphosphate hydrolysis (MAR08801)
   1D-myo-inositol-1,3,4-trisphosphate + H2O => inositol-1,3-bisphosphate + Pi  (cytosol)
   Rhea 43392; KEGG R10950; MetaNetX MNXR188399

60. D-myo-Inositol-1,3-bisphosphate 3-phosphohydrolase (MAR08802), EC 3.1.3.64
   H2O + inositol-1,3-bisphosphate => inositol-1-phosphate + Pi  (cytosol)
   Genes: MTM1
   Rhea 57840; KEGG R03330; MetaNetX MNXR101563

61. phosphoinositide phospholipase C (1-phosphatidyl-1D-myo-inositol-4-phosphate) (MAR08822), EC 3.1.4.11
   1-phosphatidyl-1D-myo-inositol-4-phosphate + H2O => 1,2-diacylglycerol-LD-PI pool + 1D-myo-inositol-1,4-bisphosphate + H+  (cytosol)
   Genes: PLCB4 or PLCH1 or PLCD4 or PLCG1 or PLCB2 or PLCE1 or PLCZ1 or PLCH2 or PLCB3 or PLCD3 or PLCB1 or PLCD1 or PLCG2 or PLCXD2
   MetaNetX MNXR102790

62. 1-phosphatidylinositol-4-phosphate 5-kinase (MAR08815), EC 2.7.1.68
   1-phosphatidyl-1D-myo-inositol-3-phosphate + ATP => ADP + H+ + phosphatidylinositol-3,5-bisphosphate  (cytosol)
   Genes: PIP5K1B or PIP5K1A or PIP5KL1 or PIP5K1C
   MetaNetX MNXR189801

63. 1-phosphatidylinositol-4-phosphate 5-kinase (PI pool) (MAR06580), EC 2.7.1.68
   ATP + PI pool => 1-phosphatidyl-1D-myo-inositol-5-phosphate + ADP + H+  (Golgi apparatus)
   Genes: PIP5K1B or PIP5K1A or PIP5KL1 or PIP5K1C
   Evidence: PMID 9211928, 10231032, 11493657, 10358929

64. phosphatidylinositol-3,4,5-trisphosphate 3-phosphatase (MAR06584), EC 3.1.3.67
   1-phosphatidyl-1D-myo-inositol-5-phosphate + H2O => PI pool + Pi  (Golgi apparatus)
   Genes: TPTE2 or PTEN
   Evidence: PMID 7556092, 9367831

65. phosphatidylinositol 3-kinase (1-phosphatidyl-1D-myo-inositol-5-phosphate) (MAR06588), EC 2.7.1.137
   1-phosphatidyl-1D-myo-inositol-5-phosphate + ATP => 1-phosphatidyl-myo-inositol-3,5-bisphosphate + ADP + H+  (Golgi apparatus)
   Genes: PIK3C3
   Evidence: PMID 9211928, 9043658, 11493657, 10358929
   MetaNetX MNXR102817

66. 1-phosphatidylinositol-4-phosphate 5-kinase (PI pool) (MAR06581), EC 2.7.1.68
   ATP + PI pool => 1-phosphatidyl-1D-myo-inositol-5-phosphate + ADP + H+  (endoplasmic reticulum)
   Genes: PIP5K1B or PIP5K1A or PIP5KL1 or PIP5K1C
   Evidence: PMID 9211928, 10231032, 11493657, 10358929

67. phosphatidylinositol-3,4,5-trisphosphate 3-phosphatase (MAR06585), EC 3.1.3.67
   1-phosphatidyl-1D-myo-inositol-5-phosphate + H2O => PI pool + Pi  (endoplasmic reticulum)
   Genes: TPTE2 or PTEN
   Evidence: PMID 7556092, 9367831
   MetaNetX MNXR103512

68. ATP:1-phosphatidyl-1D-myo-inositol 3-phosphotransferase (MAR08827), EC 2.7.1.154
   ATP + PI pool => 1-phosphatidyl-1D-myo-inositol-3-phosphate + ADP + H+  (endoplasmic reticulum)
   Genes: (PIK3C2A and PIK3C2B) or PIK3C2G
   Rhea 12709; KEGG R03362; MetaNetX MNXR102823

69. phosphatidylinositol 3-kinase (1-phosphatidyl-1D-myo-inositol-5-phosphate) (MAR06589), EC 2.7.1.137
   1-phosphatidyl-1D-myo-inositol-5-phosphate + ATP => 1-phosphatidyl-myo-inositol-3,5-bisphosphate + ADP + H+  (endoplasmic reticulum)
   Genes: PIK3C3
   Evidence: PMID 9211928, 9043658, 11493657, 10358929
   MetaNetX MNXR102817

70. phosphatidylinositol-4-phosphate 3-kinase (MAR08825), EC 2.7.1.154
   1-phosphatidyl-1D-myo-inositol-5-phosphate + ATP => ADP + H+ + phosphatidylinositol-3,5-bisphosphate  (endoplasmic reticulum)
   Genes: (PIK3C2A and PIK3C2B) or PIK3C2G
   MetaNetX MNXR102816

71. inositol polyphosphate multikinase (1D-myo-inositol-1,3,4,5-tetrakisphosphate) (MAR08799), EC 2.7.1.151
   1D-myo-inositol-1,3,4,5-tetrakisphosphate + ATP => 1D-myo-inositol-1,3,4,5,6-pentakisphosphate + ADP + H+  (nucleus)
   Genes: IPMK
   KEGG R10953; MetaNetX MNXR188397

72. ATP:1D-myo-inositol-1,4,5,6-tetrakisphosphate 3-phosphotransferase (MAR08803), EC 2.7.1.151
   1D-myo-inositol-1,4,5,6-tetrakisphosphate + ATP => 1D-myo-inositol-1,3,4,5,6-pentakisphosphate + ADP + H+  (nucleus)
   Genes: IPMK
   Rhea 11856; KEGG R05801; MetaNetX MNXR190666

73. ATP:1D-myo-inositol-1,4,5-trisphosphate 6-phosphotransferase (MAR08804), EC 2.7.1.151
   ATP + D-myo-inositol-1,4,5-trisphosphate => 1D-myo-inositol-1,4,5,6-tetrakisphosphate + ADP + H+  (nucleus)
   Genes: IPMK
   Rhea 17717; KEGG R05800; MetaNetX MNXR190668

74. ATP:1D-myo-inositol-1,4,5-trisphosphate 3-phosphotransferase (MAR08805), EC 2.7.1.151
   ATP + D-myo-inositol-1,4,5-trisphosphate => 1D-myo-inositol-1,3,4,5-tetrakisphosphate + ADP + H+  (nucleus)
   Genes: IPMK
   Rhea 11020; KEGG R03433; MetaNetX MNXR188405

75. Phosphatidylinositol-3,4,5-trisphosphate 3-phosphohydrolase (MAR08807), EC 3.1.3.67
   H2O + phosphatidylinositol-3,4,5-trisphosphate => phosphatidylinositol-4,5-bisphosphate + Pi  (nucleus)
   Genes: PTEN
   Rhea 25017; KEGG R04513; MetaNetX MNXR146010

76. ATP:1-phosphatidyl-1D-myo-inositol-4,5-bisphosphate 3-phosphotransferase (MAR08816), EC 2.7.1.153
   ATP + phosphatidylinositol-4,5-bisphosphate => ADP + H+ + phosphatidylinositol-3,4,5-trisphosphate  (nucleus)
   Genes: PIK3CB or PIK3CG or PIK3CA or PIK3CD
   Rhea 21292; KEGG R04545; MetaNetX MNXR146041

77. 1-phosphatidyl-1D-myo-inositol-3,4,5-trisphosphate 5-phosphohydrolase (MAR08808), EC 3.1.3.36, 3.1.3.86
   H2O + phosphatidylinositol-3,4,5-trisphosphate => 1-phosphatidyl-1D-myo-inositol-3,4-bisphosphate + Pi  (nucleus)
   Genes: INPPL1 or INPP5D
   Rhea 25528; KEGG R09827; MetaNetX MNXR189789

78. 1-Phosphatidyl-1D-myo-inositol 3,4-bisphosphate 3-phosphohydrolase (MAR08809), EC 3.1.3.64
   1-phosphatidyl-1D-myo-inositol-3,4-bisphosphate + H2O => 1-phosphatidyl-1D-myo-inositol-4-phosphate + Pi  (nucleus)
   Genes: MTM1
   KEGG R06875; MetaNetX MNXR189792

79. ATP:1-phosphatidyl-1D-myo-inositol-4-phosphate 3-phosphotransferase (MAR08819), EC 2.7.1.154
   1-phosphatidyl-1D-myo-inositol-4-phosphate + ATP => 1-phosphatidyl-1D-myo-inositol-3,4-bisphosphate + ADP + H+  (nucleus)
   Genes: (PIK3C2A and PIK3C2B) or PIK3C2G
   Rhea 18373; KEGG R05795; MetaNetX MNXR189812

80. 1-phosphatidyl-1D-myo-inositol-3,4-bisphosphate 4-phosphohydrolase (MAR08810), EC 3.1.3.66
   1-phosphatidyl-1D-myo-inositol-3,4-bisphosphate + H2O => 1-phosphatidyl-1D-myo-inositol-3-phosphate + Pi  (nucleus)
   Genes: INPP4A or INPP4B
   Rhea 17193; KEGG R07299

81. 1-Phosphatidyl-1D-myo-inositol 3-phosphate 3-phosphohydrolase (MAR08812), EC 3.1.3.64, 3.1.3.67
   1-phosphatidyl-1D-myo-inositol-3-phosphate + H2O => PI pool + Pi  (nucleus)
   Genes: MTM1
   Rhea 12316; KEGG R03363; MetaNetX MNXR102704

82. ATP:1-phosphatidyl-1D-myo-inositol 3-phosphotransferase (MAR08829), EC 2.7.1.137
   ATP + PI pool => 1-phosphatidyl-1D-myo-inositol-3-phosphate + ADP + H+  (nucleus)
   Genes: PIK3C3
   Rhea 12709; KEGG R03362; MetaNetX MNXR102823

83. 1-phosphatidyl-1D-myo-inositol-3-phosphate phosphorylation (MAR08814), EC 2.7.1.68
   1-phosphatidyl-1D-myo-inositol-3-phosphate + ATP => 1-phosphatidyl-1D-myo-inositol-3,4-bisphosphate + ADP + H+  (nucleus)
   Genes: PIP5K1B or PIP5K1A or PIP5KL1 or PIP5K1C
   MetaNetX MNXR102706

84. 1-phosphatidyl-1D-myo-inositol-3,4-bisphosphate phosphorylation (MAR08811), EC 2.7.1.68
   1-phosphatidyl-1D-myo-inositol-3,4-bisphosphate + ATP => ADP + H+ + phosphatidylinositol-3,4,5-trisphosphate  (nucleus)
   Genes: PIP5K1B or PIP5K1A or PIP5KL1
   MetaNetX MNXR102684

85. ATP:1-Phosphatidyl-1D-myo-inositol 4-phosphotransferase (MAR08830), EC 2.7.1.67
   ATP + PI pool => 1-phosphatidyl-1D-myo-inositol-4-phosphate + ADP + H+  (nucleus)
   Genes: PI4K2B or PI4KB or PI4K2A or PI4KA
   Rhea 19877; KEGG R03361; MetaNetX MNXR102825

86. ATP:1-Phosphatidyl-1D-myo-inositol 4-phosphotransferase (MAR08820)
   1-phosphatidyl-1D-myo-inositol-4-phosphate + H2O => PI pool + Pi  (nucleus)
   Rhea 19877; KEGG R03361; MetaNetX MNXR102763

87. PI pool phosphorylation (MAR08831), EC 2.7.1.68
   ATP + PI pool => 1-phosphatidyl-1D-myo-inositol-5-phosphate + ADP + H+  (nucleus)
   Genes: PIP5K1B or PIP5K1A or PIP5KL1 or PIP5K1C
   MetaNetX MNXR102844

88. ATP:1-phosphatidyl-1D-myo-inositol-5-phosphate 4-phosphotransferase (MAR08826), EC 2.7.1.149
   1-phosphatidyl-1D-myo-inositol-5-phosphate + ATP => ADP + H+ + phosphatidylinositol-4,5-bisphosphate  (nucleus)
   Genes: PIP4K2A or PIP4K2C or PIP4K2B
   Rhea 12280; KEGG R05803; MetaNetX MNXR102818

89. Phosphatidyl-myo-inositol-4,5-bisphosphate 4-phosphohydrolase (MAR08817), EC 3.1.3.36
   H2O + phosphatidylinositol-4,5-bisphosphate => 1-phosphatidyl-1D-myo-inositol-4-phosphate + Pi  (nucleus)
   Genes: SYNJ2 or OCRL or INPP5E or SYNJ1 or INPP5B
   Rhea 22764; KEGG R04404; MetaNetX MNXR189809

90. ATP:1-phosphatidyl-1D-myo-inositol-4-phosphate 5-phosphotransferase (MAR08821), EC 2.7.1.68
   1-phosphatidyl-1D-myo-inositol-4-phosphate + ATP => ADP + H+ + phosphatidylinositol-4,5-bisphosphate  (nucleus)
   Genes: PIP5K1B or PIP5K1A or PIP5KL1 or PIP5K1C
   Rhea 14425; KEGG R03469; MetaNetX MNXR189815

91. 1-Phosphatidyl-1D-myo-inositol-4,5-bisphosphate inositoltrisphosphohydrolase (MAR08818), EC 3.1.4.11
   H2O + phosphatidylinositol-4,5-bisphosphate => 1,2-diacylglycerol-LD-PI pool + D-myo-inositol-1,4,5-trisphosphate + H+  (nucleus)
   Genes: PLCB4 or PLCD4 or PLCG1 or PLCB2 or PLCE1 or PLCZ1 or PLCB3 or PLCD3 or PLCB1 or PLCD1 or PLCG2
   Rhea 33179; KEGG R03435; MetaNetX MNXR102727

92. phospholipase C beta (1-phosphatidyl-1D-myo-inositol-4-phosphate) (MAR08823), EC 3.1.4.11
   1-phosphatidyl-1D-myo-inositol-4-phosphate + H2O => 1,2-diacylglycerol-LD-PI pool + 1D-myo-inositol-1,4-bisphosphate + H+  (nucleus)
   Genes: PLCB1
   MetaNetX MNXR102790

93. phospholipase C beta (PI pool) (MAR08833), EC 3.1.4.11
   H2O + PI pool => 1,2-diacylglycerol-LD-PI pool + H+ + inositol-1-phosphate  (nucleus)
   Genes: PLCB1
   MetaNetX MNXR102851

Genes: PLCB4, PLCH1, PLCD4, PLCG1, PLCB2, PLCE1, PLCZ1, PLCH2, PLCB3, PLCD3, PLCB1, PLCD1, PLCG2, PLCXD2, PIK3C2B, ISYNA1, MIOX, IMPA1, IMPA2, PIK3C3, MTMR12, MTM1, PIKFYVE, MTMR7, MTMR1, MTMR2, MTMR8, TNS2, NT5DC3, FIG4, SGPP1, CTDSPL2, PTPRQ, MTMR6, DUSP11, MTMR14, INPPL1, PMPCA, INPP5F, ASB12, PLPP6, SACM1L, MDP1, PI4K2B, PI4KB, PI4K2A, PI4KA, PIK3C2A, PIK3C2G, PIK3R5, INPP4A, INPP4B, TPTE2, PTEN, PIP5K1B, PIP5K1A, PIP5KL1, PIP5K1C, SYNJ2, OCRL, INPP5E, SYNJ1, INPP5B, PIP4P2, PIP4P1, PIP4K2A, PIP4K2C, PIP4K2B, PIK3CA, PIK3R1, PIK3CB, PIK3R2, PIK3CG, PIK3R3, PIK3CD, INPP5A, INPP5K, INPP5J, INPP1, ITPKC, ITPKA, ITPKB, MINPP1, INPP5D, ITPK1, IPMK, IPPK, PHPT1, NT5C, NT5M, IP6K2, PPIP5K2, IP6K3, PPIP5K1, IP6K1, NUDT10, NUDT4, NUDT11, NUDT3